Nitrogen metabolism in Bacillus thuringiensis IBL 200
Subsystem of AGORA2 Bacillus thuringiensis IBL 200, a genome-scale metabolic model of Bacillus thuringiensis IBL 200, version 2.01. It holds 5 reactions and 2 genes.

reaction | equation | compartment | EC | gene rule | PMID
CBMTHL: carbamate hydro-lyase | Cyanate + H2O -> Carbamate | cytosol | 4.2.1.104 | BTHUR0013_RS23990 | -
CBMTHL2: carbamate hydro-lyase | Carbamate + 2 H+ <-> CO2 + Ammonium | cytosol | 4.2.1.104 | BTHUR0013_RS23990 | -
CYNTCNL: Cyanate C-N-lyase | Cyanate + H+ + Bicarbonate <-> Carbamate + CO2 | cytosol | - | BTHUR0013_RS23990 | -
NODOx: nitric oxide dioxygenase | NADH + 2 Nitric oxide + 2 O2 -> H+ + NAD+ + 2 Nitrate | cytosol | 1.14.12.17 | 527019.3.2496_87.peg | -
NODOy: nitric oxide dioxygenase | NADPH + 2 Nitric oxide + 2 O2 -> H+ + NADP+ + 2 Nitrate | cytosol | 1.14.12.17 | 527019.3.2496_87.peg | -